One subsystem of Skeletal Muscle ['T1(81414)'] (ACabbia/tissueModels-distance), a genome-scale metabolic model of an organism or community that the file does not name: 7 reactions and 9 genes.
The model file names no subsystems; reactions are grouped by the subsystem or pathway that their identifiers have in BiGG, VMH, KEGG or MetaCyc, so a group may be only a fragment of its pathway.

reaction | equation | compartment | EC | gene rule | PMID
ATP:pantothenate 4-phosphotransferase Pantothenate and CoA biosynthesis EC:2.7.1.33 | ATP(4-) + pantetheine -> ADP(3-) + proton + pantetheine 4'-phosphate(2-) | mitochondrion | 2.7.1.33, 2.7.1.34 | HGNC:15894 or HGNC:19365 or HGNC:19366 or HGNC:8598 | -
N-[(R)-4-Phosphopantothenoyl]-L-cysteine carboxy-lyase Pantothenate and CoA biosynthesis EC:4.1.1.36 | N-[(R)-4-phosphonatopantothenoyl]-L-cysteinate(3-) + proton <-> carbon dioxide + pantetheine 4'-phosphate(2-) | mitochondrion | 4.1.1.36 | HGNC:28107 | -
N-((R)-Pantothenoyl)-L-cysteine carboxy-lyase Pantothenate and CoA biosynthesis EC:4.1.1.30 | N-[(R)-pantothenoyl]-L-cysteinate + proton -> carbon dioxide + pantetheine | cytoplasm | 4.1.1.30 | - | -
ATP:pantothenate 4-phosphotransferase Pantothenate and CoA biosynthesis EC:2.7.1.33 | ATP(4-) + pantetheine <-> ADP(3-) + proton + pantetheine 4'-phosphate(2-) | cytoplasm | - | HGNC:15894 or HGNC:19365 or HGNC:19366 or HGNC:8598 | -
Phosphopantetheine adenylyltransferase (EC 2.7.7.3) | ATP(4-) + proton + pantetheine 4'-phosphate(2-) -> 3'-dephospho-CoA(2-) + diphosphate(3-) | cytoplasm | - | HGNC:29932 | -
Dephospho-CoA nucleotidohydrolase Pantothenate and CoA biosynthesis EC:3.6.1.9 | 3'-dephospho-CoA(2-) + water <-> AMP(2-) + 2 proton + pantetheine 4'-phosphate(2-) | cytoplasm | - | HGNC:3356 or HGNC:3358 | -
(R)-4-Phosphopantothenate:L-cysteine ligase EC:6.3.2.5 | (R)-4'-phosphonatopantothenate(3-) + CTP(4-) + L-cysteine -> N-[(R)-4-phosphonatopantothenoyl]-L-cysteinate(3-) + CMP(2-) + proton + diphosphate(3-) | cytoplasm | - | HGNC:25686 | -

Subsystem: COA SYNTHESIS